Lysine biosynthesis in Lactobacillus johnsonii
Subsystem of Lactobacillus johnsonii strain LJ0 (Tjmoutinho/Lactobacillus), a genome-scale metabolic model of Lactobacillus johnsonii. It holds 7 reactions and 4 genes.
The model file names no subsystems; reactions are grouped by the subsystem or pathway that their identifiers have in BiGG, VMH, KEGG or MetaCyc, so a group may be only a fragment of its pathway.

reaction | equation | compartment | EC | gene rule | PMID
rxn01972_c: N6-Acetyl-LL-2,6-diaminoheptanedioate amidohydrolase | H2O + N-acetyl-LL-2,6-diaminopimelate <-> Acetate + LL-2,6-Diaminopimelate | cytosol | 3.5.1.47 | 33959_._304_._peg_._1265 | -
rxn01974_c: LL-2,6-Diaminoheptanedioate 2-epimerase | LL-2,6-Diaminopimelate <-> meso-2,6-Diaminopimelate | cytosol | 5.1.1.7 | 33959_._304_._peg_._1261 | -
rxn00313_c: meso-2,6-diaminoheptanedioate carboxy-lyase (L-lysine-forming) | H+ + meso-2,6-Diaminopimelate -> CO2 + L-Lysine | cytosol | 4.1.1.20 | 33959_._304_._peg_._1263 | -
rxn02011_c: UDP-N-acetylmuramoyl-L-alanyl-D-glutamate:(L)-meso-2,6-diaminoheptanedioate gamma-ligase (ADP-forming) | ATP + meso-2,6-Diaminopimelate + UDP-N-acetylmuramoyl-L-alanyl-D-glutamate -> ADP + Phosphate + H+ + UDP-N-acetylmuramoyl-L-alanyl-D-gamma-glutamyl-meso-2-6-diaminopimelate | cytosol | 6.3.2.13 | - | -
rxn03164_c: UDP-N-acetylmuramoyl-L-alanyl-D-glutamyl-meso-2,6-diaminoheptanedioate:D-alanyl-D-alanine ligase(ADP-forming) | ATP + Ala-Ala + UDP-N-acetylmuramoyl-L-alanyl-D-gamma-glutamyl-meso-2-6-diaminopimelate -> ADP + Phosphate + H+ + UDP-N-acetylmuramoyl-L-alanyl-D-glutamyl-6-carboxy-L-lysyl-D-alanyl- D-alanine | cytosol | 6.3.2.10, 6.3.2.15 | - | -
rxn03012_c: rxn03012 | L-2-Amino-6-oxopimelate -> H2O + H+ + tetrahydrodipicolinate | cytosol | 3.5.99.- | - | -
rxn03030_c: Acetyl-CoA:L-2,3,4,5-tetrahydrodipicolinate N2-acetyltransferase | H2O + Acetyl-CoA + tetrahydrodipicolinate <-> CoA + L-2-Acetamido-6-oxopimelate | cytosol | 2.3.1.89 | 33959_._304_._peg_._1264 | -

Genes: 33959_._304_._peg_._1264, 33959_._304_._peg_._1261, 33959_._304_._peg_._1265, 33959_._304_._peg_._1263